A KEGG organism pathway
Organism: Klebsiella pneumoniae subsp. pneumoniae KPNIH24 (Prokaryotes > Bacteria > Enterobacteria > Klebsiella)
Derived from the reference map by orthology, which does not show that the pathway is active here.

Reaction sequence 1
Step 1: 5-Phospho-alpha-D-ribose 1-diphosphate + L-Glutamine => 5-Phosphoribosylamine. 5-Phosphoribosylamine + Diphosphate + L-Glutamate <=> L-Glutamine + 5-Phospho-alpha-D-ribose 1-diphosphate + H2O (R01072, EC 2.4.2.14). Catalysed by amidophosphoribosyltransferase: KPNIH24_09815.
Step 2: 5-Phosphoribosylamine => 5'-Phosphoribosylglycinamide. ATP + 5-Phosphoribosylamine + Glycine <=> ADP + Orthophosphate + 5'-Phosphoribosylglycinamide (R04144, EC 6.3.4.13). Catalysed by phosphoribosylamine---glycine ligase: KPNIH24_01220.
Step 3: 5'-Phosphoribosylglycinamide => 5'-Phosphoribosyl-N-formylglycinamide. 10-Formyltetrahydrofolate + 5'-Phosphoribosylglycinamide <=> Tetrahydrofolate + 5'-Phosphoribosyl-N-formylglycinamide (R04325, EC 2.1.2.2). Catalysed by phosphoribosylglycinamide formyltransferase 1: purN (KPNIH24_09190). Alternatively: Formate + ATP + 5'-Phosphoribosylglycinamide <=> ADP + Orthophosphate + 5'-Phosphoribosyl-N-formylglycinamide (R06974, EC 6.3.1.21). Catalysed by phosphoribosylglycinamide formyltransferase 2: KPNIH24_11660.
Step 4: 5'-Phosphoribosyl-N-formylglycinamide => 2-(Formamido)-N1-(5'-phosphoribosyl)acetamidine. ATP + 5'-Phosphoribosyl-N-formylglycinamide + L-Glutamine + H2O <=> ADP + Orthophosphate + 2-(Formamido)-N1-(5'-phosphoribosyl)acetamidine + L-Glutamate (R04463, EC 6.3.5.3). Catalysed by phosphoribosylformylglycinamidine synthase: KPNIH24_08915.
Step 5: 2-(Formamido)-N1-(5'-phosphoribosyl)acetamidine => Aminoimidazole ribotide. ATP + 2-(Formamido)-N1-(5'-phosphoribosyl)acetamidine <=> ADP + Orthophosphate + Aminoimidazole ribotide (R04208, EC 6.3.3.1). Catalysed by phosphoribosylformylglycinamidine cyclo-ligase: KPNIH24_09195.
Step 6: Aminoimidazole ribotide => 5-Carboxyamino-1-(5-phospho-D-ribosyl)imidazole. ATP + Aminoimidazole ribotide + HCO3- <=> ADP + Orthophosphate + 5-Carboxyamino-1-(5-phospho-D-ribosyl)imidazole (R07404, EC 6.3.4.18). Catalysed by 5-(carboxyamino)imidazole ribonucleotide synthase: KPNIH24_22695.
Step 7: 5-Carboxyamino-1-(5-phospho-D-ribosyl)imidazole <=> 1-(5-Phospho-D-ribosyl)-5-amino-4-imidazolecarboxylate (R07405, EC 5.4.99.18). Catalysed by 5-(carboxyamino)imidazole ribonucleotide mutase: purE (KPNIH24_22690).
Step 8: 1-(5-Phospho-D-ribosyl)-5-amino-4-imidazolecarboxylate <=> 1-(5'-Phosphoribosyl)-5-amino-4-(N-succinocarboxamide)-imidazole. ATP + 1-(5-Phospho-D-ribosyl)-5-amino-4-imidazolecarboxylate + L-Aspartate <=> ADP + Orthophosphate + 1-(5'-Phosphoribosyl)-5-amino-4-(N-succinocarboxamide)-imidazole (R04591, EC 6.3.2.6). Catalysed by phosphoribosylaminoimidazole-succinocarboxamide synthase: KPNIH24_09265.
Step 9: 1-(5'-Phosphoribosyl)-5-amino-4-(N-succinocarboxamide)-imidazole <=> 1-(5'-Phosphoribosyl)-5-amino-4-imidazolecarboxamide. 1-(5'-Phosphoribosyl)-5-amino-4-(N-succinocarboxamide)-imidazole <=> Fumarate + 1-(5'-Phosphoribosyl)-5-amino-4-imidazolecarboxamide (R04559, EC 4.3.2.2). Catalysed by adenylosuccinate lyase: KPNIH24_18485.
Step 10: 1-(5'-Phosphoribosyl)-5-amino-4-imidazolecarboxamide => 1-(5'-Phosphoribosyl)-5-formamido-4-imidazolecarboxamide. 10-Formyltetrahydrofolate + 1-(5'-Phosphoribosyl)-5-amino-4-imidazolecarboxamide <=> Tetrahydrofolate + 1-(5'-Phosphoribosyl)-5-formamido-4-imidazolecarboxamide (R04560, EC 2.1.2.3). Catalysed by phosphoribosylaminoimidazolecarboxamide formyltransferase / IMP cyclohydrolase: purH (KPNIH24_01225).
Step 11: 1-(5'-Phosphoribosyl)-5-formamido-4-imidazolecarboxamide <=> IMP. IMP + H2O <=> 1-(5'-Phosphoribosyl)-5-formamido-4-imidazolecarboxamide (R01127, EC 3.5.4.10). Catalysed by phosphoribosylaminoimidazolecarboxamide formyltransferase / IMP cyclohydrolase: purH.

Reaction sequence 2
Step 1: IMP => Xanthosine 5'-phosphate. IMP + NAD+ + H2O <=> Xanthosine 5'-phosphate + NADH + H+ (R01130, EC 1.1.1.205). Catalysed by IMP dehydrogenase: KPNIH24_09135.
Step 2: Xanthosine 5'-phosphate => GMP. ATP + Xanthosine 5'-phosphate + Ammonia <=> AMP + Diphosphate + GMP (R01230, EC 6.3.5.2). Catalysed by GMP synthase (glutamine-hydrolysing): KPNIH24_14465, guaA (KPNIH24_09140), KPNIH24_14655. Alternatively: ATP + Xanthosine 5'-phosphate + L-Glutamine + H2O <=> AMP + Diphosphate + GMP + L-Glutamate (R01231, EC 6.3.5.2). Catalysed by GMP synthase (glutamine-hydrolysing): KPNIH24_14465, guaA, KPNIH24_14655.
Step 3: GMP <=> GDP. ATP + GMP <=> ADP + GDP (R00332, EC 2.7.4.8). Catalysed by guanylate kinase: gmk (KPNIH24_25695).
Step 4: GDP <=> GTP. ATP + GDP <=> ADP + GTP (R00330, EC 2.7.4.6). Catalysed by nucleoside-diphosphate kinase: KPNIH24_09080.

Reaction sequence 3
Step 1: IMP => N6-(1,2-Dicarboxyethyl)-AMP. GTP + IMP + L-Aspartate <=> GDP + Orthophosphate + N6-(1,2-Dicarboxyethyl)-AMP (R01135, EC 6.3.4.4). Catalysed by adenylosuccinate synthase: KPNIH24_02200.
Step 2: N6-(1,2-Dicarboxyethyl)-AMP => AMP. N6-(1,2-Dicarboxyethyl)-AMP <=> Fumarate + AMP (R01083, EC 4.3.2.2). Catalysed by adenylosuccinate lyase: KPNIH24_18485.
Step 3: AMP <=> ADP. ATP + AMP <=> 2 ADP (R00127, EC 2.7.4.3). Catalysed by adenylate kinase: adk (KPNIH24_22805).
Step 4: ADP <=> ATP. ATP + NDP <=> ADP + Nucleoside triphosphate (R00331, EC 2.7.4.6). Catalysed by nucleoside-diphosphate kinase: KPNIH24_09080.

Reaction sequence 4
Step 1: ADP => dADP. dADP + Thioredoxin disulfide + H2O <=> Thioredoxin + ADP (R02017, EC 1.17.4.1). Catalysed by ribonucleoside-diphosphate reductase alpha chain: KPNIH24_10110, KPNIH24_08385; ribonucleoside-diphosphate reductase beta chain: KPNIH24_10105, KPNIH24_08380.
Step 2: dADP <=> dATP. ATP + dADP <=> ADP + dATP (R01137, EC 2.7.4.6). Catalysed by nucleoside-diphosphate kinase: KPNIH24_09080.
Step 3: New starting compound: GDP => dGDP. dGDP + Thioredoxin disulfide + H2O <=> GDP + Thioredoxin (R02019, EC 1.17.4.1). Catalysed by ribonucleoside-diphosphate reductase alpha chain: KPNIH24_10110, KPNIH24_08385; ribonucleoside-diphosphate reductase beta chain: KPNIH24_10105, KPNIH24_08380.
Step 4: dGDP <=> dGTP. ATP + dGDP <=> ADP + dGTP (R01857, EC 2.7.4.6). Catalysed by nucleoside-diphosphate kinase: KPNIH24_09080.
Step 5: New starting compound: CDP => dCDP. dCDP + Thioredoxin disulfide + H2O <=> Thioredoxin + CDP (R02024, EC 1.17.4.1). Catalysed by ribonucleoside-diphosphate reductase alpha chain: KPNIH24_10110, KPNIH24_08385; ribonucleoside-diphosphate reductase beta chain: KPNIH24_10105, KPNIH24_08380.
Step 6: dCDP => dCTP. ATP + dCDP <=> ADP + dCTP (R02326, EC 2.7.4.6). Catalysed by nucleoside-diphosphate kinase: KPNIH24_09080.
Step 7: New starting compound: UDP => dUDP. dUDP + Thioredoxin disulfide + H2O <=> Thioredoxin + UDP (R02018, EC 1.17.4.1). Catalysed by ribonucleoside-diphosphate reductase alpha chain: KPNIH24_10110, KPNIH24_08385; ribonucleoside-diphosphate reductase beta chain: KPNIH24_10105, KPNIH24_08380.
Step 8: dUDP => dUTP. ATP + dUDP <=> ADP + dUTP (R02331, EC 2.7.4.6). Catalysed by nucleoside-diphosphate kinase: KPNIH24_09080.

Reaction sequence 5 (genes listed for only part of it)
Step 1: Xanthine => Urate. Reaction R02103 or R02107. No gene is listed for this step.
Step 2: Urate => 5-Hydroxyisourate. Urate + NADH + H+ + Oxygen <=> 5-Hydroxyisourate + NAD+ + H2O (R09514, EC 1.14.13.113). Catalysed by FAD-dependent urate hydroxylase: KPNIH24_15295.
Step 3: 5-Hydroxyisourate => 5-Hydroxy-2-oxo-4-ureido-2,5-dihydro-1H-imidazole-5-carboxylate. 5-Hydroxyisourate + H2O <=> 5-Hydroxy-2-oxo-4-ureido-2,5-dihydro-1H-imidazole-5-carboxylate (R06601, EC 3.5.2.17). Catalysed by 5-hydroxyisourate hydrolase: KPNIH24_22295, KPNIH24_15280.
Step 4: 5-Hydroxy-2-oxo-4-ureido-2,5-dihydro-1H-imidazole-5-carboxylate => (S)-Allantoin. 5-Hydroxy-2-oxo-4-ureido-2,5-dihydro-1H-imidazole-5-carboxylate <=> (S)-Allantoin + CO2 (R06604, EC 4.1.1.97). Catalysed by 2-oxo-4-hydroxy-4-carboxy-5-ureidoimidazoline decarboxylase: KPNIH24_15285.
Step 5: (S)-Allantoin <=> Allantoate. (S)-Allantoin + H2O <=> Allantoate (R02425, EC 3.5.2.5). Catalysed by allantoinase: KPNIH24_14610.
Step 6: Allantoate <=> Urea. Reaction R02422. No gene is listed for this step.

Reaction sequence 6 (genes listed for only part of it)
Step 1: AMP => IMP. Reaction R00181. No gene is listed for this step.
Step 2: IMP => Inosine. IMP + H2O <=> Inosine + Orthophosphate (R01126, EC 3.1.3.5, 3.1.3.-). Catalysed by 5'-nucleotidase: KPNIH24_21135; 5'/3'-nucleotidase: surE (KPNIH24_07885); 5'-nucleotidase / UDP-sugar diphosphatase: ushA (KPNIH24_22775); GMP/IMP 5'-nucleotidase: KPNIH24_24535.
Step 3: From the substrate of step 1: AMP => Adenosine. AMP + H2O <=> Adenosine + Orthophosphate (R00183, EC 3.1.3.5). Catalysed by 5'-nucleotidase: KPNIH24_21135; 5'/3'-nucleotidase: surE; 5'-nucleotidase / UDP-sugar diphosphatase: ushA.
Step 4: Adenosine => Inosine. Adenosine + H2O <=> Inosine + Ammonia (R01560, EC 3.5.4.4). Catalysed by adenosine deaminase: KPNIH24_13740; purine-nucleoside/S-methyl-5'-thioadenosine phosphorylase / adenosine deaminase: KPNIH24_12965, KPNIH24_08740.
Step 5: Inosine <=> Hypoxanthine. Inosine + Orthophosphate <=> Hypoxanthine + alpha-D-Ribose 1-phosphate (R01863, EC 2.4.2.1). Catalysed by purine-nucleoside phosphorylase: deoD (KPNIH24_03550); purine-nucleoside/S-methyl-5'-thioadenosine phosphorylase / adenosine deaminase: KPNIH24_12965, KPNIH24_08740; purine/pyrimidine-nucleoside phosphorylase: KPNIH24_23430.
Step 6: Hypoxanthine => Xanthine. Reaction R01768 or R01769. No gene is listed for this step.
Step 7: Xanthine => Urate. Reaction R02103 or R02107. No gene is listed for this step.

Reaction sequence 7 (genes listed for only part of it)
Step 1: GMP => Guanosine. GMP + H2O <=> Guanosine + Orthophosphate (R01227, EC 3.1.3.5, 3.1.3.-). Catalysed by 5'-nucleotidase: KPNIH24_21135; 5'/3'-nucleotidase: surE; 5'-nucleotidase / UDP-sugar diphosphatase: ushA; GMP/IMP 5'-nucleotidase: KPNIH24_24535.
Step 2: Guanosine <=> Guanine. Guanosine + Orthophosphate <=> Guanine + alpha-D-Ribose 1-phosphate (R02147, EC 2.4.2.1). Catalysed by purine-nucleoside phosphorylase: deoD; purine-nucleoside/S-methyl-5'-thioadenosine phosphorylase / adenosine deaminase: KPNIH24_12965, KPNIH24_08740; purine/pyrimidine-nucleoside phosphorylase: KPNIH24_23430.
Step 3: Guanine => Xanthine. Guanine + H2O <=> Xanthine + Ammonia (R01676, EC 3.5.4.3). Catalysed by guanine deaminase: KPNIH24_14590, KPNIH24_09660.
Step 4: Xanthine => Urate. Reaction R02103 or R02107. No gene is listed for this step.

Further reactions
- D-Ribose 5-phosphate => 5-Phospho-alpha-D-ribose 1-diphosphate. ATP + D-Ribose 5-phosphate <=> AMP + 5-Phospho-alpha-D-ribose 1-diphosphate (R01049, EC 2.7.6.1). Catalysed by ribose-phosphate pyrophosphokinase: KPNIH24_12330.
- 1-(5'-Phosphoribosyl)-5-amino-4-imidazolecarboxamide <=> 5-Amino-4-imidazolecarboxyamide. 1-(5'-Phosphoribosyl)-5-amino-4-imidazolecarboxamide + Diphosphate <=> 5-Amino-4-imidazolecarboxyamide + 5-Phospho-alpha-D-ribose 1-diphosphate (R04378, EC 2.4.2.7). Catalysed by adenine phosphoribosyltransferase: KPNIH24_22830.
- AMP => Adenine. AMP + H2O <=> Adenine + D-Ribose 5-phosphate (R00182, EC 3.2.2.4). Catalysed by AMP nucleosidase: KPNIH24_11240; pyrimidine/purine-5'-nucleotide nucleosidase: KPNIH24_07725.
- Adenine => Hypoxanthine. Adenine + H2O <=> Hypoxanthine + Ammonia (R01244, EC 3.5.4.2). Catalysed by adenine deaminase: KPNIH24_10550.
- Hypoxanthine => IMP. IMP + Diphosphate <=> Hypoxanthine + 5-Phospho-alpha-D-ribose 1-diphosphate (R01132, EC 2.4.2.8). Catalysed by hypoxanthine phosphoribosyltransferase: KPNIH24_04320.
- Adenine <=> Deoxyadenosine. Deoxyadenosine + Orthophosphate <=> Adenine + 2-Deoxy-D-ribose 1-phosphate (R02557, EC 2.4.2.1). Catalysed by purine-nucleoside phosphorylase: deoD.
- dAMP <=> dADP. ATP + dAMP <=> ADP + dADP (R01547, EC 2.7.4.3). Catalysed by adenylate kinase: adk.
- dAMP <=> Deoxyadenosine. dAMP + H2O <=> Deoxyadenosine + Orthophosphate (R02088, EC 3.1.3.5, 3.1.3.89). Catalysed by 5'-nucleotidase: KPNIH24_21135; 5'/3'-nucleotidase: surE; 5'-deoxynucleotidase: KPNIH24_09915; 5'-nucleotidase / UDP-sugar diphosphatase: ushA.
- Deoxyadenosine => Deoxyinosine. Deoxyadenosine + H2O <=> Deoxyinosine + Ammonia (R02556, EC 3.5.4.4). Catalysed by adenosine deaminase: KPNIH24_13740.
- Deoxyinosine <=> Hypoxanthine. Deoxyinosine + Orthophosphate <=> Hypoxanthine + 2-Deoxy-D-ribose 1-phosphate (R02748, EC 2.4.2.1). Catalysed by purine-nucleoside phosphorylase: deoD.
- AMP <=> Adenine. AMP + Diphosphate <=> Adenine + 5-Phospho-alpha-D-ribose 1-diphosphate (R00190, EC 2.4.2.7). Catalysed by adenine phosphoribosyltransferase: KPNIH24_22830.
- Inosine <=> IMP. ATP + Inosine <=> ADP + IMP (R01131, EC 2.7.1.73). Catalysed by inosine kinase: KPNIH24_22795.
- Adenosine <=> Adenine. Adenosine + Orthophosphate <=> Adenine + alpha-D-Ribose 1-phosphate (R01561, EC 2.4.2.1). Catalysed by purine-nucleoside phosphorylase: deoD; purine-nucleoside/S-methyl-5'-thioadenosine phosphorylase / adenosine deaminase: KPNIH24_12965, KPNIH24_08740; purine/pyrimidine-nucleoside phosphorylase: KPNIH24_23430.
- Xanthine => Xanthosine 5'-phosphate. Xanthosine 5'-phosphate + Diphosphate <=> Xanthine + 5-Phospho-alpha-D-ribose 1-diphosphate (R02142, EC 2.4.2.22, 2.4.2.8). Catalysed by hypoxanthine phosphoribosyltransferase: KPNIH24_04320; xanthine phosphoribosyltransferase: KPNIH24_23905.
- Xanthosine 5'-phosphate => Xanthosine. Xanthosine 5'-phosphate + H2O <=> Xanthosine + Orthophosphate (R02719, EC 3.1.3.5). Catalysed by 5'-nucleotidase: KPNIH24_21135; 5'/3'-nucleotidase: surE; 5'-nucleotidase / UDP-sugar diphosphatase: ushA.
- Xanthosine <=> Xanthine. Xanthosine + Orthophosphate <=> Xanthine + alpha-D-Ribose 1-phosphate (R02297, EC 2.4.2.1). Catalysed by purine-nucleoside phosphorylase: deoD; purine/pyrimidine-nucleoside phosphorylase: KPNIH24_23430.
- (S)-Allantoin <=> (R)(-)-Allantoin (R03925, EC 5.1.99.3). Catalysed by allantoin racemase: KPNIH24_14605.
- Allantoate => (S)-Ureidoglycine. Allantoate + H2O <=> (S)-Ureidoglycine + Ammonia + CO2 (R02423, EC 3.5.3.9). Catalysed by allantoate deiminase: KPNIH24_14775.
- Urea => HCO3- + Ammonia. Urea + 2 H2O <=> HCO3- + 2 Ammonia (R13420, EC 3.5.1.5). Catalysed by urease subunit alpha: ureC (KPNIH24_05905); urease subunit beta: ureB (KPNIH24_05910); urease subunit gamma: ureA (KPNIH24_05915).
- Oxalureate => Oxamate + Carbamoyl phosphate. Carbamoyl phosphate + Oxamate <=> Orthophosphate + Oxalureate (R02937, EC 2.1.3.5). Catalysed by oxamate carbamoyltransferase: KPNIH24_14725.
- Oxamate => Oxalate + Ammonia. Oxamate + H2O <=> Oxalate + Ammonia (R11617, EC 3.5.1.126). Catalysed by oxamate amidohydrolase: KPNIH24_14735.
- (S)-Ureidoglycine => Glycine + Oxalureate. (S)-Ureidoglycine + Glyoxylate <=> Glycine + Oxalureate (R10908, EC 2.6.1.112). Catalysed by (S)-ureidoglycine---glyoxylate transaminase: KPNIH24_14770.
- P1,P4-Bis(5'-adenosyl)tetraphosphate => ADP. P1,P4-Bis(5'-adenosyl)tetraphosphate + H2O <=> 2 ADP (R00125, EC 3.6.1.41). Catalysed by bis(5'-nucleosyl)-tetraphosphatase (symmetrical): apaH (KPNIH24_03865).
- ATP => AMP. ATP + H2O <=> AMP + Diphosphate (R00087, EC 3.6.1.9). Catalysed by nucleoside triphosphate diphosphatase: mazG (KPNIH24_07790).
- ATP => 3',5'-Cyclic AMP. ATP <=> 3',5'-Cyclic AMP + Diphosphate (R00089, EC 4.6.1.1). Catalysed by adenylate cyclase, class 1: cyaA (KPNIH24_00815).
- 3',5'-Cyclic AMP => AMP. 3',5'-Cyclic AMP + H2O <=> AMP (R00191, EC 3.1.4.53). Catalysed by 3',5'-cyclic-AMP phosphodiesterase: KPNIH24_06020, KPNIH24_02755.
- ATP => dATP. ATP + Formate <=> dATP + CO2 + H2O (R11634, EC 1.1.98.6). Catalysed by ribonucleoside-triphosphate reductase (formate): KPNIH24_02540.
- GMP => IMP. IMP + Ammonia + NADP+ <=> GMP + NADPH + H+ (R01134, EC 1.7.1.7). Catalysed by GMP reductase: KPNIH24_04175.
- GMP <=> Guanosine. ATP + Guanosine <=> ADP + GMP (R01228, EC 2.7.1.73). Catalysed by inosine kinase: KPNIH24_22795.
- Guanine => GMP. GMP + Diphosphate <=> Guanine + 5-Phospho-alpha-D-ribose 1-diphosphate (R01229, EC 2.4.2.22, 2.4.2.8). Catalysed by hypoxanthine phosphoribosyltransferase: KPNIH24_04320; xanthine phosphoribosyltransferase: KPNIH24_23905.
- dGTP => dGMP. dGTP + H2O <=> dGMP + Diphosphate (R01855, EC 3.6.1.-). Catalysed by XTP/dITP diphosphohydrolase: KPNIH24_06595.
- dGMP <=> Deoxyguanosine. dGMP + H2O <=> Deoxyguanosine + Orthophosphate (R01968, EC 3.1.3.5, 3.1.3.89). Catalysed by 5'-nucleotidase: KPNIH24_21135; 5'/3'-nucleotidase: surE; 5'-deoxynucleotidase: KPNIH24_09915; 5'-nucleotidase / UDP-sugar diphosphatase: ushA.
- dGMP <=> dGDP. ATP + dGMP <=> ADP + dGDP (R02090, EC 2.7.4.8). Catalysed by guanylate kinase: gmk.
- N6-Succino-2-amino-2'-deoxyadenylate => dZMP. N6-Succino-2-amino-2'-deoxyadenylate <=> dZMP + Fumarate (R12851, EC 4.3.2.2). Catalysed by adenylosuccinate lyase: KPNIH24_18485.
- dZMP => dZDP. dZMP + ATP <=> dZDP + ADP (R12852, EC 2.7.4.8). Catalysed by guanylate kinase: gmk.
- dZDP => dZTP. dZDP + ATP <=> dZTP + ADP (R12853, EC 2.7.4.6). Catalysed by nucleoside-diphosphate kinase: KPNIH24_09080.
- Deoxyguanosine <=> Guanine. Deoxyguanosine + Orthophosphate <=> Guanine + 2-Deoxy-D-ribose 1-phosphate (R01969, EC 2.4.2.1). Catalysed by purine-nucleoside phosphorylase: deoD.
- dGTP => Deoxyguanosine. dGTP + H2O <=> Deoxyguanosine + Triphosphate (R01856, EC 3.1.5.1). Catalysed by dGTPase: dgt (KPNIH24_04550).
- GTP => GMP. GTP + H2O <=> GMP + Diphosphate (R00426, EC 3.6.1.9). Catalysed by nucleoside triphosphate diphosphatase: mazG.
- GTP => Guanosine 3'-diphosphate 5'-triphosphate. ATP + GTP <=> AMP + Guanosine 3'-diphosphate 5'-triphosphate (R00429, EC 2.7.6.5). Catalysed by GTP pyrophosphokinase: relA (KPNIH24_07785); GTP diphosphokinase / guanosine-3',5'-bis(diphosphate) 3'-diphosphatase: KPNIH24_25705.
- Guanosine 3'-diphosphate 5'-triphosphate <=> Guanosine 3',5'-bis(diphosphate). Guanosine 3'-diphosphate 5'-triphosphate + H2O <=> Guanosine 3',5'-bis(diphosphate) + Orthophosphate (R03409, EC 3.6.1.11, 3.6.1.40). Catalysed by exopolyphosphatase / guanosine-5'-triphosphate,3'-diphosphate pyrophosphatase: KPNIH24_09180, KPNIH24_00685.
- Guanosine 3',5'-bis(diphosphate) <=> GDP. Guanosine 3',5'-bis(diphosphate) + H2O <=> GDP + Diphosphate (R00336, EC 3.1.7.2). Catalysed by GTP diphosphokinase / guanosine-3',5'-bis(diphosphate) 3'-diphosphatase: KPNIH24_25705.
- GTP => 3',5'-Cyclic GMP. GTP <=> 3',5'-Cyclic GMP + Diphosphate (R00434, EC 4.6.1.1). Catalysed by adenylate cyclase, class 1: cyaA.
- GTP => dGTP. GTP + Formate <=> dGTP + CO2 + H2O (R11633, EC 1.1.98.6). Catalysed by ribonucleoside-triphosphate reductase (formate): KPNIH24_02540.
- ITP => IDP. ITP + H2O <=> IDP + Orthophosphate (R00719, EC 3.6.1.73). Catalysed by inosine/xanthosine triphosphatase: yjjX (KPNIH24_03595).
- IDP <=> ITP. ATP + IDP <=> ADP + ITP (R00722, EC 2.7.4.6). Catalysed by nucleoside-diphosphate kinase: KPNIH24_09080.
- ITP => IMP. ITP + H2O <=> IMP + Diphosphate (R00720, EC 3.6.1.66). Catalysed by XTP/dITP diphosphohydrolase: KPNIH24_06595; nucleoside triphosphate diphosphatase: mazG.
- ADP-ribose => D-Ribose 5-phosphate. ADP-ribose + H2O <=> AMP + D-Ribose 5-phosphate (R01054, EC 3.6.1.13, 3.6.1.-). Catalysed by ADP-ribose diphosphatase: nudF (KPNIH24_06010), KPNIH24_25855; ADP compounds hydrolase: nudE (KPNIH24_24525).
- alpha-D-Ribose 1-phosphate <=> D-Ribose 5-phosphate (R01057, EC 5.4.2.2, 5.4.2.7). Catalysed by phosphoglucomutase: KPNIH24_21065; phosphopentomutase: KPNIH24_03545.
- XTP => Xanthosine 5'-phosphate. XTP + H2O <=> Xanthosine 5'-phosphate + Diphosphate (R02720, EC 3.6.1.66). Catalysed by XTP/dITP diphosphohydrolase: KPNIH24_06595.
- dIDP <=> dITP. ATP + dIDP <=> ADP + dITP (R03530, EC 2.7.4.6). Catalysed by nucleoside-diphosphate kinase: KPNIH24_09080.
- dITP => 2'-Deoxyinosine 5'-phosphate. dITP + H2O <=> 2'-Deoxyinosine 5'-phosphate + Diphosphate (R03531, EC 3.6.1.66). Catalysed by XTP/dITP diphosphohydrolase: KPNIH24_06595.
- 2',3'-Cyclic AMP => 3'-AMP. 2',3'-Cyclic AMP + H2O <=> 3'-AMP (R03537, EC 3.1.4.16). Catalysed by 2',3'-cyclic-nucleotide 2'-phosphodiesterase / 3'-nucleotidase: cpdB (KPNIH24_02355).
- 3'-AMP => Adenosine. 3'-AMP + H2O <=> Adenosine + Orthophosphate (R01562, EC 3.1.3.6). Catalysed by 2',3'-cyclic-nucleotide 2'-phosphodiesterase / 3'-nucleotidase: cpdB; 5'/3'-nucleotidase: surE.
- 2',3'-Cyclic GMP => Guanosine 3'-phosphate. 2',3'-Cyclic GMP + H2O <=> Guanosine 3'-phosphate (R05135, EC 3.1.4.16). Catalysed by 2',3'-cyclic-nucleotide 2'-phosphodiesterase / 3'-nucleotidase: cpdB.
- Guanosine 3'-phosphate => Guanosine. Guanosine 3'-phosphate + H2O <=> Guanosine + Orthophosphate (R02148, EC 3.1.3.6). Catalysed by 2',3'-cyclic-nucleotide 2'-phosphodiesterase / 3'-nucleotidase: cpdB; 5'/3'-nucleotidase: surE.
- Sulfate => Adenylyl sulfate. ATP + Sulfate <=> Diphosphate + Adenylyl sulfate (R00529, EC 2.7.7.4). Catalysed by sulfate adenylyltransferase subunit 1: cysN (KPNIH24_07850); sulfate adenylyltransferase subunit 2: KPNIH24_07845.
- Adenylyl sulfate => 3'-Phosphoadenylyl sulfate. ATP + Adenylyl sulfate <=> ADP + 3'-Phosphoadenylyl sulfate (R00509, EC 2.7.1.25). Catalysed by adenylylsulfate kinase: KPNIH24_07855.

The pathway described above: Purine metabolism - Klebsiella pneumoniae subsp. pneumoniae KPNIH24
KEGG pathway kph00230
Class: Metabolism > Nucleotide metabolism

Modules complete in this genome
- De novo purine biosynthesis, PRPP + glutamine => IMP (M00048)
- Adenine ribonucleotide biosynthesis, IMP => ADP,ATP (M00049)
- Guanine ribonucleotide biosynthesis, IMP => GDP,GTP (M00050)
- Deoxyribonucleotide biosynthesis, ADP/GDP/CDP/UDP => dATP/dGTP/dCTP/dUTP (M00053)
- PRPP biosynthesis, ribose-5P => PRPP (M00005)
